bin2.fa_assembly.RAST.mdl (vicru93/Community-scale-metabolic-modelling-in-AD): Alanine, aspartate and glutamate metabolism
Organism: an organism or community that the file does not name
17 reactions and 48 genes.
The model file names no subsystems; reactions are grouped by the subsystem or pathway that their identifiers have in BiGG, VMH, KEGG or MetaCyc, so a group may be only a fragment of its pathway.

- H2O + O2 + L-Aspartate -> NH3 + H2O2 + Oxaloacetate in the cytosol. L-Aspartic acid:oxygen oxidoreductase (deaminating) (EC 1.4.3.16, 1.4.3.2), encoded by bin2.fa_assembly.RAST.CDS.1271_mRNA and bin2.fa_assembly.RAST.CDS.1271.
- 2-Oxoglutarate + L-Aspartate <-> L-Glutamate + Oxaloacetate in the cytosol. L-Aspartate:2-oxoglutarate aminotransferase (EC 2.6.1.1), encoded by (bin2.fa_assembly.RAST.CDS.993 and bin2.fa_assembly.RAST.CDS.993_mRNA and bin2.fa_assembly.RAST.CDS.452 and bin2.fa_assembly.RAST.CDS.2299 and bin2.fa_assembly.RAST.CDS.2299_mRNA) or bin2.fa_assembly.RAST.CDS.452.
- 2-Oxoglutarate + L-Alanine <-> Pyruvate + L-Glutamate in the cytosol. L-Alanine:2-oxoglutarate aminotransferase (EC 2.6.1.2), encoded by bin2.fa_assembly.RAST.CDS.2131_mRNA and bin2.fa_assembly.RAST.CDS.2131.
- H2O + NAD + L-Alanine <-> NADH + NH3 + Pyruvate + H+ in the cytosol. L-Alanine:NAD+ oxidoreductase (deaminating) (EC 1.4.1.1), encoded by bin2.fa_assembly.RAST.CDS.123_mRNA and bin2.fa_assembly.RAST.CDS.123 and bin2.fa_assembly.RAST.CDS.1678 and bin2.fa_assembly.RAST.CDS.1678_mRNA.
- 2-Oxoglutarate + GABA <-> L-Glutamate + 4-Oxobutanoate in the cytosol. 4-Aminobutanoate:2-oxoglutarate aminotransferase (EC 2.6.1.19), encoded by bin2.fa_assembly.RAST.CDS.1692_mRNA and bin2.fa_assembly.RAST.CDS.1692.
- ATP + NH3 + L-Glutamate -> ADP + Phosphate + L-Glutamine + H+ in the cytosol. L-Glutamate:ammonia ligase (ADP-forming) (EC 6.3.1.2), encoded by bin2.fa_assembly.RAST.CDS.1776 and bin2.fa_assembly.RAST.CDS.1452 and bin2.fa_assembly.RAST.CDS.1554_mRNA and bin2.fa_assembly.RAST.CDS.1776_mRNA and bin2.fa_assembly.RAST.CDS.1452_mRNA and bin2.fa_assembly.RAST.CDS.1554.
- H2O + L-Glutamine -> NH3 + L-Glutamate in the cytosol. L-Glutamine amidohydrolase (EC 6.3.5.4, 6.3.5.5, 3.5.1.2, 3.5.1.38), encoded by bin2.fa_assembly.RAST.CDS.675 and bin2.fa_assembly.RAST.CDS.393 and bin2.fa_assembly.RAST.CDS.1828_mRNA and bin2.fa_assembly.RAST.CDS.2250_mRNA and bin2.fa_assembly.RAST.CDS.393_mRNA and bin2.fa_assembly.RAST.CDS.2553_mRNA and bin2.fa_assembly.RAST.CDS.2553 and bin2.fa_assembly.RAST.CDS.1828 and bin2.fa_assembly.RAST.CDS.2250.
- H2O + NADP + L-Glutamate <-> NADPH + NH3 + 2-Oxoglutarate + H+ in the cytosol. L-Glutamate:NADP+ oxidoreductase (deaminating) (EC 1.4.1.4, 1.4.1.3), encoded by (bin2.fa_assembly.RAST.CDS.1991_mRNA and bin2.fa_assembly.RAST.CDS.1034_mRNA and bin2.fa_assembly.RAST.CDS.1991 and bin2.fa_assembly.RAST.CDS.1034) or (bin2.fa_assembly.RAST.CDS.2116 and bin2.fa_assembly.RAST.CDS.1202 and bin2.fa_assembly.RAST.CDS.1202_mRNA and bin2.fa_assembly.RAST.CDS.2116_mRNA) or (bin2.fa_assembly.RAST.CDS.1201 and bin2.fa_assembly.RAST.CDS.2234_mRNA and bin2.fa_assembly.RAST.CDS.306 and bin2.fa_assembly.RAST.CDS.306_mRNA and bin2.fa_assembly.RAST.CDS.1201_mRNA and bin2.fa_assembly.RAST.CDS.2234).
- NADP + 2 L-Glutamate <-> NADPH + 2-Oxoglutarate + L-Glutamine + H+ in the cytosol. L-Glutamate:NADP+ oxidoreductase (transaminating) (EC 1.4.1.13), encoded by bin2.fa_assembly.RAST.CDS.1201 and bin2.fa_assembly.RAST.CDS.1202 and bin2.fa_assembly.RAST.CDS.2116 and bin2.fa_assembly.RAST.CDS.2234_mRNA and bin2.fa_assembly.RAST.CDS.306 and bin2.fa_assembly.RAST.CDS.2116_mRNA and bin2.fa_assembly.RAST.CDS.306_mRNA and bin2.fa_assembly.RAST.CDS.1201_mRNA and bin2.fa_assembly.RAST.CDS.2234 and bin2.fa_assembly.RAST.CDS.1202_mRNA.
- L-Glutamine + D-fructose-6-phosphate -> L-Glutamate + D-Glucosamine phosphate in the cytosol. L-glutamine:D-fructose-6-phosphate isomerase (deaminating) (EC 2.6.1.16), no gene assigned.
- NADH + L-Glutamate + H+ -> 2 H2O + NAD + 1-Pyrroline-5-carboxylate in the cytosol. (S)-1-pyrroline-5-carboxylate:NAD+ oxidoreductase (EC 1.5.1.12), no gene assigned.
- H2O + 2 ATP + CO2 + NH3 -> 2 ADP + Phosphate + 3 H+ + Carbamoylphosphate in the cytosol. Carbon-dioxide:ammonia ligase (ADP-forming,carbamate-phosphorylating) (EC 6.3.4.16), encoded by bin2.fa_assembly.RAST.CDS.126_mRNA and bin2.fa_assembly.RAST.CDS.126.
- L-Aspartate <-> NH3 + Fumarate in the cytosol. L-Aspartate ammonia-lyase (EC 4.3.1.1, 3.5.1.38), encoded by bin2.fa_assembly.RAST.CDS.370_mRNA and bin2.fa_assembly.RAST.CDS.370.
- ATP + NH3 + L-Aspartate -> PPi + AMP + 2 H+ + L-Asparagine in the cytosol. L-Aspartate:ammonia ligase (AMP-forming) (EC 6.3.5.4, 6.3.1.1), no gene assigned.
- L-Alanine + Glyoxalate -> Pyruvate + Glycine in the cytosol. L-Alanine:glyoxylate aminotransferase (EC 2.6.1.44), no gene assigned.
- ATP + L-Aspartate + Citrulline -> PPi + AMP + 2 H+ + L-Argininosuccinate in the cytosol. L-Citrulline:L-aspartate ligase (AMP-forming) (EC 6.3.4.5), no gene assigned.
- L-Argininosuccinate -> L-Arginine + Fumarate in the cytosol. 2-(Nomega-L-arginino)succinate arginine-lyase (fumarate-forming) (EC 4.3.2.1), no gene assigned.

Genes: bin2.fa_assembly.RAST.CDS.1271_mRNA, bin2.fa_assembly.RAST.CDS.1271, bin2.fa_assembly.RAST.CDS.2131_mRNA, bin2.fa_assembly.RAST.CDS.2131, bin2.fa_assembly.RAST.CDS.1692_mRNA, bin2.fa_assembly.RAST.CDS.1692, bin2.fa_assembly.RAST.CDS.1776, bin2.fa_assembly.RAST.CDS.1452, bin2.fa_assembly.RAST.CDS.1554_mRNA, bin2.fa_assembly.RAST.CDS.1776_mRNA, bin2.fa_assembly.RAST.CDS.1452_mRNA, bin2.fa_assembly.RAST.CDS.1554, bin2.fa_assembly.RAST.CDS.126_mRNA, bin2.fa_assembly.RAST.CDS.126, bin2.fa_assembly.RAST.CDS.675, bin2.fa_assembly.RAST.CDS.393, bin2.fa_assembly.RAST.CDS.1828_mRNA, bin2.fa_assembly.RAST.CDS.2250_mRNA, bin2.fa_assembly.RAST.CDS.393_mRNA, bin2.fa_assembly.RAST.CDS.2553_mRNA, bin2.fa_assembly.RAST.CDS.2553, bin2.fa_assembly.RAST.CDS.1828, bin2.fa_assembly.RAST.CDS.2250, bin2.fa_assembly.RAST.CDS.1991_mRNA, bin2.fa_assembly.RAST.CDS.1034_mRNA, bin2.fa_assembly.RAST.CDS.1991, bin2.fa_assembly.RAST.CDS.1034, bin2.fa_assembly.RAST.CDS.2116, bin2.fa_assembly.RAST.CDS.1202, bin2.fa_assembly.RAST.CDS.1202_mRNA, bin2.fa_assembly.RAST.CDS.2116_mRNA, bin2.fa_assembly.RAST.CDS.1201, bin2.fa_assembly.RAST.CDS.2234_mRNA, bin2.fa_assembly.RAST.CDS.306, bin2.fa_assembly.RAST.CDS.306_mRNA, bin2.fa_assembly.RAST.CDS.1201_mRNA, bin2.fa_assembly.RAST.CDS.2234, bin2.fa_assembly.RAST.CDS.123_mRNA, bin2.fa_assembly.RAST.CDS.123, bin2.fa_assembly.RAST.CDS.1678, bin2.fa_assembly.RAST.CDS.1678_mRNA, bin2.fa_assembly.RAST.CDS.993, bin2.fa_assembly.RAST.CDS.993_mRNA, bin2.fa_assembly.RAST.CDS.452, bin2.fa_assembly.RAST.CDS.2299, bin2.fa_assembly.RAST.CDS.2299_mRNA, bin2.fa_assembly.RAST.CDS.370_mRNA, bin2.fa_assembly.RAST.CDS.370